pyruvate fermentation to butanoate in an organism or community that the file does not name
Subsystem of YL27 (AGStecher/OMM12-Resource), a genome-scale metabolic model of an organism or community that the file does not name. It holds 3 reactions and 3 genes.

reaction | equation | compartment | EC | gene rule | PMID
rxn05938_c0: pyruvate ferredoxin oxidoreductase | CO2 + H+ + Acetyl-CoA + 2 Reducedferredoxin <-> Pyruvate + CoA + 2 Oxidizedferredoxin | cytosol | 1.2.7.1 | - | -
rxn05940_c0: 2-oxobutanoate:ferredoxin 2-oxidoreductase (CoA-propionylating) | CoA + 2-Oxobutyrate + 2 Oxidizedferredoxin -> CO2 + H+ + Propionyl-CoA + 2 Reducedferredoxin | cytosol | 1.2.7.7 | QQR09956_1 and QQR09958_1 | -
rxn90001_c0: Butyryl-CoA dehydrogenase (Etf complex) | 2 NADH + 2 Oxidizedferredoxin + Crotonyl-CoA -> 2 NAD + Butyryl-CoA + 2 Reducedferredoxin | cytosol | 1.3.1.109 | QQR09563_1 | -

Genes: QQR09956_1, QQR09958_1, QQR09563_1